Purine metabolism in Aspergillus fumigatus
Subsystem of Aspergillus_fumigatus_gca_002234985.ASM223498v1-M--57.33766600515279 (zoey-rw/soil_microbe_GEMs), a genome-scale metabolic model of Aspergillus fumigatus. It holds 24 reactions and 18 genes.
The model file names no subsystems; reactions are grouped by the subsystem or pathway that their identifiers have in BiGG, VMH, KEGG or MetaCyc, so a group may be only a fragment of its pathway.

1. 5-phosphoribosylamine:diphosphate phospho-D-ribosyltransferase (glutamate-amidating) (2.4.2.14)
   L-glutamine zwitterion + water + 5-O-phosphonato-alpha-D-ribofuranosyl diphosphate(5-) -> L-glutamate + diphosphate(3-) + 5-phospho-beta-D-ribosylaminium(1-)  (cytosol)
   Genes: OXN08973

2. ATP:sulfate adenylyltransferase (2.7.7.4)
   ATP(4-) + H+ + sulfate <-> 5'-adenylyl sulfate(2-) + diphosphate(3-)  (cytosol)
   Genes: OXN02421

3. ATP:adenylylsulfate 3'-phosphotransferase (2.7.1.25)
   5'-adenylyl sulfate(2-) + ATP(4-) -> ADP(3-) + H+ + 3'-phosphonato-5'-adenylyl sulfate(4-)  (cytosol)
   Genes: OXN08427

4. 2'-Deoxyadenosine 5'-diphosphate:oxidized-thioredoxin 2'-oxidoreductase (1.17.4.1)
   ADP(3-) + reduced thioredoxin -> dADP(3-) + water + oxidized thioredoxin  (cytosol)
   Genes: OXN10581

5. ATP:dADP phosphotransferase (2.7.4.6)
   ATP(4-) + dADP(3-) <-> ADP(3-) + dATP(4-)  (cytosol)
   Genes: OXN09334

6. ATP:adenosine 5'-phosphotransferase (2.7.1.20|2.7.1.74)
   adenosine + ATP(4-) <-> ADP(3-) + AMP(2-) + H+  (cytosol)
   Genes: OXN09428

7. ATP:ADP phosphotransferase (2.7.4.6)
   ADP(3-) [cytosol] + ATP(4-) [mitochondrion] + H+ [mitochondrion] -> ADP(3-) [mitochondrion] + ATP(4-) [cytosol] + H+ [mitochondrion]
   Genes: OXN09334

8. ATP:AMP phosphotransferase (2.7.4.3)
   AMP(2-) + ATP(4-) -> 2 ADP(3-)  (cytosol)
   Genes: OXN05806 or OXN07754

9. ATP:GDP phosphotransferase (2.7.4.6)
   ATP(4-) + GDP(3-) <-> ADP(3-) + GTP(4-)  (cytosol)
   Genes: OXN09334

10. 2'-Deoxyguanosine 5'-triphosphate:oxydized-thioredoxin 2'-oxidoreductase (1.17.4.2)
   GTP(4-) + reduced thioredoxin -> dGTP(4-) + water + oxidized thioredoxin  (cytosol)

11. IMP:L-aspartate ligase (GDP-forming) (6.3.4.4)
   L-aspartate + GTP(4-) + IMP(2-) -> N(6)-(1,2-dicarboxylatoethyl)-AMP(4-) + GDP(3-) + 2 H+ + hydrogenphosphate  (cytosol)
   Genes: OXN02698

12. N6-(1.2-dicarboxyethyl)AMP AMP-lyase (fumarate-forming) (4.3.2.2)
   N(6)-(1,2-dicarboxylatoethyl)-AMP(4-) <-> AMP(2-) + fumarate(2-)  (cytosol)
   Genes: OXN03321

13. 1-(5'-Phosphoribosyl)-5-amino-4-(N-succinocarboxamide)-imidazole AMP-lyase (4.3.2.2)
   (S)-2-[5-Amino-1-(5-phospho-D-ribosyl)imidazole-4-carboxamido]succinate <-> 5-amino-1-(5-phospho-D-ribosyl)imidazole-4-carboxamide(2-) + fumarate(2-)  (cytosol)
   Genes: OXN03321

14. 10-Formyltetrahydrofolate:5'-phosphoribosyl-5-amino-4-imidazolecarboxamide formyltransferase (2.1.2.3)
   10-formyltetrahydrofolate(2-) + 5-amino-1-(5-phospho-D-ribosyl)imidazole-4-carboxamide(2-) <-> 5-formamido-1-(5-phospho-D-ribosyl)imidazole-4-carboxamide(2-) + (6S)-5,6,7,8-tetrahydrofolate  (cytosol)
   Genes: OXN08289

15. IMP 1,2-hydrolase (decyclizing) (2.1.2.3|3.5.4.10)
   5-formamido-1-(5-phospho-D-ribosyl)imidazole-4-carboxamide(2-) <-> water + IMP(2-)  (cytosol)
   Genes: OXN08289

16. IMP:NAD+ oxidoreductase (1.1.1.205)
   water + IMP(2-) + NAD(1-) -> H+ + NADH(2-) + 5'-xanthylate(2-)  (cytosol)
   Genes: OXN06364

17. Xanthosine-5'-phosphate:ammonia ligase (AMP-forming) (6.3.5.2)
   ATP(4-) + ammonium + 5'-xanthylate(2-) -> AMP(2-) + GMP(2-) + 2 H+ + diphosphate(3-)  (cytosol)
   Genes: OXN05289

18. 1-(5-Phosphoribosyl)-5-amino-4-carboxyimidazole:L-aspartate ligase (ADP-forming) (6.3.2.6)
   5-amino-1-(5-phosphonato-D-ribosyl)imidazolium-4-carboxylate(2-) + L-aspartate + ATP(4-) -> (S)-2-[5-Amino-1-(5-phospho-D-ribosyl)imidazole-4-carboxamido]succinate + ADP(3-) + 2 H+ + hydrogenphosphate  (cytosol)
   Genes: OXN06250

19. phosphoribosylformylglycinamidine cyclo-ligase (6.3.3.1)
   ATP(4-) + 2-formamido-N(1)-(5-phospho-D-ribosyl)acetamidine -> ADP(3-) + 5-amino-1-(5-phosphonato-D-ribosyl)imidazol-3-ium + 2 H+ + hydrogenphosphate  (cytosol)
   Genes: OXN05859

20. phosphoribosylaminoimidazole carboxylase (4.1.1.21)
   5-amino-1-(5-phosphonato-D-ribosyl)imidazol-3-ium + carbon dioxide <-> 5-amino-1-(5-phosphonato-D-ribosyl)imidazolium-4-carboxylate(2-) + H+  (cytosol)
   Genes: OXN04065

21. 5-Phospho-D-ribosylamine:glycine ligase (ADP-forming) (6.3.4.13)
   ATP(4-) + glycine zwitterion + 5-phospho-beta-D-ribosylaminium(1-) -> ADP(3-) + N(1)-(5-phospho-D-ribosyl)glycinamide(1-) + H+ + hydrogenphosphate  (cytosol)
   Genes: OXN05859

22. 10-formyltetrahydrofolate:5'-phosphoribosylglycinamide formyltransferase (2.1.2.2)
   10-formyltetrahydrofolate(2-) + N(1)-(5-phospho-D-ribosyl)glycinamide(1-) -> N(2)-formyl-N(1)-(5-phospho-D-ribosyl)glycinamide(2-) + H+ + (6S)-5,6,7,8-tetrahydrofolate  (cytosol)
   Genes: OXN03752

23. 5'-Phosphoribosylformylglycinamide:L-glutamine amido-ligase (ADP-forming) (6.3.5.3)
   ATP(4-) + N(2)-formyl-N(1)-(5-phospho-D-ribosyl)glycinamide(2-) + L-glutamine zwitterion + water -> ADP(3-) + 2-formamido-N(1)-(5-phospho-D-ribosyl)acetamidine + L-glutamate + hydrogenphosphate  (cytosol)
   Genes: OXN10218

24. ATP:AMP phosphotransferase (2.7.4.3)
   AMP(2-) + ATP(4-) -> 2 ADP(3-)  (mitochondrion)
   Genes: OXN05806 or OXN07754